One subsystem of AGORA 1.03 Shigella sonnei Ss046, a genome-scale metabolic model of Shigella sonnei Ss046: 33 reactions and 32 genes.

reaction | equation | compartment | EC | gene rule | PMID
1-Pyrroline-4-hydroxy-2-carboxylate aminohydrolase (decyclizing) | 1-Pyrroline-4-hydroxy-2-carboxylate + H2O + H+ <-> 2,5-Dioxopentanoate + Ammonium | cytosol | - | g.720.peg.3996 | -
5-deoxyadenosine nuclosidase | 5-Deoxyadenosine + H2O -> 5-deoxyribose + Adenine | cytosol | - | - | -
acetylornithine transaminase | N(2)-acetyl-L-ornithine + 2-Oxoglutarate <-> 2-acetamido-5-oxopentanoate + L-glutamate(1-) | cytosol | 2.6.1.11 | 300269.11.peg.3993 | -
glutamate 5-kinase | ATP + L-glutamate(1-) -> ADP + L-Glutamate 5-phosphate | cytosol | 2.7.2.11 | 300269.11.peg.309 | -
Glutamate-5-semialdehyde dehydrogenase, reversible | L-Glutamate 5-phosphate + H+ + NADPH <-> L-Glutamate 5-semialdehyde + NADP+ + phosphate | cytosol | - | 300269.11.peg.310 | -
ornithine transacetylase | N(2)-acetyl-L-ornithine + L-glutamate(1-) <-> N-acetyl-L-glutamate(2-) + Ornithine | cytosol | 2.3.1.35 | 300269.11.peg.4756 | -
acetylglutamate kinase | N-acetyl-L-glutamate(2-) + ATP -> N-acetyl-L-gamma-glutamyl phosphate(3-) + ADP | cytosol | 2.7.2.8 | 300269.11.peg.4758 | -
putative succinylornthine synthesis (hypothetical reaction) | Ornithine + Succinate -> H2O + N2-Succinyl-L-ornithine | cytosol | - | - | -
Succinylornithine transaminase | 2-Oxoglutarate + N2-Succinyl-L-ornithine -> L-glutamate(1-) + N2-Succinyl-L-glutamate 5-semialdehyde | cytosol | 2.6.1.81 | g.720.peg.543 | -
Succinylglutamic semialdehyde dehydrogenase | H2O + NAD+ + N2-Succinyl-L-glutamate 5-semialdehyde -> 2 H+ + NADH + N2-Succinyl-L-glutamate | cytosol | 1.2.1.71 | g.720.peg.995 or g.720.peg.336 | -
Succinylglutamate desuccinylase | H2O + N2-Succinyl-L-glutamate -> L-glutamate(1-) + Succinate | cytosol | 3.5.1.96 | g.720.peg.506 or g.720.peg.506 | -
N-succinyl-L-ornithine transcarbamylase | Carbamoyl phosphate + N2-Succinyl-L-ornithine -> phosphate + N-succinyl-L-citrulline | cytosol | - | - | -
N-succinyl-L-citrulline desuccinylase (spontaneous) | H2O + N-succinyl-L-citrulline -> L-citrulline + H+ + Succinate | cytosol | - | - | -
Adenosylmethionine Decarboxylase | S-Adenosyl-L-methionine + H+ -> S-Adenosylmethioninamine + CO2 | cytosol | 4.1.1.50 | - | -
allophanate hydrolase | Allophanate + H2O + 3 H+ -> 2 CO2 + 2 Ammonium | cytosol | 3.5.1.54 | g.720.peg.5065 and g.720.peg.5539 | -
arginine decarboxylase | L-argininium(1+) + H+ -> agmatinium(2+) + CO2 | cytosol | 4.1.1.19 | g.720.peg.4645 or g.720.peg.2260 | -
agmatinase | agmatinium(2+) + H2O -> Putrescine + Urea | cytosol | 3.5.3.11 | g.720.peg.2315 | -
Putrescine Transaminase | 2-Oxoglutarate + Putrescine -> 4-Aminobutanal + L-glutamate(1-) | cytosol | 2.6.1.29, 2.6.1.82 | g.720.peg.3112 | -
Arginine succinyltransferase | L-argininium(1+) + Succinyl-CoA -> CoA + H+ + N2-Succinyl-L-arginine | cytosol | 2.3.1.109 | g.720.peg.207 | -
Succinylarginine dihydrolase | 2 H2O + 2 H+ + N2-Succinyl-L-arginine -> CO2 + 2 Ammonium + N2-Succinyl-L-ornithine | cytosol | 3.5.3.23 | g.720.peg.103 | -
Carbamate kinase | ATP + CO2 + Ammonium -> ADP + Carbamoyl phosphate + 2 H+ | cytosol | - | g.720.peg.5208 or g.720.peg.2962 | -
N-acetylornithine carbamoyltransferase | N(2)-acetyl-L-ornithine + Carbamoyl phosphate -> N-Acetyl-L-citrulline + phosphate | cytosol | - | 300269.11.peg.5102 | -
L-Erythro-4-Hydroxyglutamate:2-Oxoglutarate Aminotransferase | 2-Oxoglutarate + erythro-4-hydroxy-L-glutamate(1-) -> 4-hydroxy-2-oxoglutarate(2-) + L-glutamate(1-) | cytosol | 2.6.1.23 | g.720.peg.502 | -
2-dehydro-3-deoxy-phosphogluconate aldolase | 4-hydroxy-2-oxoglutarate(2-) <-> glyoxylate + pyruvate | cytosol | 4.1.3.16, 4.1.3.42 | (g.720.peg.406 and g.720.peg.406) or g.720.peg.406 | -
gamma-glutamyl-gamma aminobutyric acid dehydrogenase | gamma-glutamyl-gamma-butyraldehyde + H2O + NADP+ <-> gamma-glutamyl-gamma aminobutyric acid + 2 H+ + NADPH | cytosol | 1.2.1.- | (g.720.peg.1758 or g.720.peg.1170) or (g.720.peg.2756 or g.720.peg.3776) | -
Gamma-glutamyl-gamma aminobutyric acid dehydrogenase, NAD | gamma-glutamyl-gamma-butyraldehyde + H2O + NAD+ <-> gamma-glutamyl-gamma aminobutyric acid + 2 H+ + NADH | cytosol | - | (g.720.peg.1758 or g.720.peg.1170) or (g.720.peg.3776 or g.720.peg.2756) | -
methylthioadenosine nucleosidase | 5-Methylthioadenosine + H2O -> 5-Methylthio-D-ribose + Adenine | cytosol | 3.2.2.16, 3.2.2.9 | g.720.peg.1089 and g.720.peg.1089 | -
L-ProlineNADP+ 5-oxidoreductase | NADP+ + L-proline <-> 1-Pyrroline-5-carboxylate + 2 H+ + NADPH | cytosol | - | 300269.11.peg.398 | -
L-ProlineNAD+ 5-Oxidoreductase | NAD+ + L-proline -> 1-Pyrroline-5-carboxylate + 2 H+ + NADH | cytosol | 1.5.1.2, 1.5.99.8 | g.720.peg.3486 | -
Proline Dehydrogenase | FAD + L-proline -> 1-Pyrroline-5-carboxylate + FADH2 + H+ | cytosol | 1.5.-.-, 1.5.99.8 | g.720.peg.37 | -
Proline dehydrogenase (trans-4-Hydroxy-L-proline) | trans-4-hydroxy-L-proline + FAD <-> L-1-Pyrroline-3-hydroxy-5-carboxylate + FADH2 + H+ | cytosol | - | g.720.peg.37 | -
Glutathionylspermidine amidase | Glutathionylspermidine + H2O -> Reduced glutathione + Spermidine | cytosol | 3.5.1.-, 3.5.1.78 | g.720.peg.3662 | -
Glutathionylspermidine synthetase | ATP + Reduced glutathione + Spermidine -> ADP + Glutathionylspermidine + H+ + phosphate | cytosol | 6.3.1.8, 6.3.1.9 | g.720.peg.3662 | -

Genes: g.720.peg.3996, 300269.11.peg.4758, 300269.11.peg.5102, 300269.11.peg.3993, g.720.peg.2315, g.720.peg.5065, g.720.peg.5539, g.720.peg.4645, g.720.peg.2260, g.720.peg.207, g.720.peg.5208, g.720.peg.2962, g.720.peg.406, g.720.peg.502, 300269.11.peg.310, g.720.peg.1758, g.720.peg.1170, g.720.peg.2756, g.720.peg.3776, 300269.11.peg.309, g.720.peg.3662, g.720.peg.1089, 300269.11.peg.4756, 300269.11.peg.398, g.720.peg.3486, g.720.peg.37, g.720.peg.3112, g.720.peg.103, g.720.peg.506, g.720.peg.995, g.720.peg.336, g.720.peg.543

Subsystem: Arginine and proline metabolism